One subsystem of AGORA 1.03 Parabacteroides johnsonii DSM 18315, a genome-scale metabolic model of Parabacteroides johnsonii DSM 18315: 14 reactions and 23 genes.

1. N-Acetylneuraminate lyase, EC 4.1.3.3
   N-acetylneuraminate → N-acetyl-D-mannosamine + pyruvate  (cytosol)
   Genes: 537006.5.peg.418

2. N-Acetylglucosamine 2-Epimerase, EC 5.1.3.8
   N-acetyl-D-glucosamine ⇌ N-acetyl-D-mannosamine  (cytosol)
   Genes: 537006.5.peg.419

3. UDP-N-acetyl-D-glucosamine 2-epimerase (Hydrolysis), EC 3.2.1.183, 5.1.3.14, 5.1.3.7
   H2O + UDP-N-acetyl-alpha-D-glucosamine(2-) ⇌ N-acetyl-D-mannosamine + H+ + UDP  (cytosol)
   Genes: 537006.5.peg.2355 or 537006.5.peg.2919

4. N-Acetylglucosamine-6-Phosphate Deacetylase, EC 3.5.1.25
   N-acetyl-D-glucosamine 6-phosphate(2-) + H2O → acetate + D-Glucosamine 6-phosphate  (cytosol)
   Genes: 537006.5.peg.2442 and 537006.5.peg.2443 and 537006.5.peg.2444

5. Glucosamine-6-Phosphate Deaminase, EC 3.5.99.6
   D-Glucosamine 6-phosphate + H2O → D-Fructose 6-phosphate + Ammonium  (cytosol)
   Genes: 537006.5.peg.2441 or 537006.5.peg.3494

6. Glutamine-Fructose-6-Phosphate Transaminase, EC 2.6.1.16
   D-Fructose 6-phosphate + L-glutamine → D-Glucosamine 6-phosphate + L-glutamate(1-)  (cytosol)

7. Hexosaminidase, EC 3.2.1.52
   N,N-diacetylchitobiose + H2O ⇌ 2 N-acetyl-D-glucosamine  (cytosol)
   Genes: 537006.5.peg.1061 or 537006.5.peg.1113 or 537006.5.peg.1922 or 537006.5.peg.3536 or 537006.5.peg.398 or 537006.5.peg.608 or 537006.5.peg.651 or 537006.5.peg.792

8. UDP-N-Acetylglucosamine Diphosphorylase, EC 2.7.7.23
   N-Acetyl-D-glucosamine 1-phosphate + H+ + UTP → Diphosphate + UDP-N-acetyl-alpha-D-glucosamine(2-)  (cytosol)

9. UDP-N-acetylglucosamine 2-epimerase, EC 5.1.3.14
   UDP-N-acetyl-alpha-D-glucosamine(2-) ⇌ UDP-N-acetyl-D-mannosamine  (cytosol)
   Genes: 537006.5.peg.2355 or 537006.5.peg.2919

10. beta-1,4-N-acetylmannosaminyltransferase
   UDP-N-acetyl-D-mannosamine + Undecaprenyl diphospho N-acetyl-glucosamine ⇌ N-Acetyl-beta-D-mannosaminyl-1,4-N-acetyl-D- glucosaminyldiphosphoundecaprenol + H+ + UDP  (cytosol)
   Genes: 537006.5.peg.2354

11. UDP-N-acetyl-D-mannosamine oxidoreductase, EC 1.1.1.336
   H2O + 2 NAD+ + UDP-N-acetyl-D-mannosamine → 3 H+ + 2 NADH + UDP-N-acetyl-D-mannosaminouronate  (cytosol)
   Genes: 537006.5.peg.2345

12. UDP-N-Acetylglucosamine 4-Epimerase, EC 5.1.3.2, 5.1.3.7
   UDP-N-acetyl-alpha-D-glucosamine(2-) ⇌ UDP-N-acetyl-D-galactosamine(2-)  (cytosol)
   Genes: 537006.5.peg.3149

13. UDP-N-acetylglucosamine acyltransferase, EC 2.3.1.129
   (R)-3-Hydroxytetradecanoyl-[acyl-carrier protein] + UDP-N-acetyl-alpha-D-glucosamine(2-) ⇌ acyl carrier protein + UDP-3-O-(3-hydroxytetradecanoyl)-N-acetylglucosamine  (cytosol)
   Genes: 537006.5.peg.2594 or 537006.5.peg.3460

14. UDP-N-acetylglucosamine 1-carboxyvinyltransferase (EC 2.5.1.7)
   Phosphoenolpyruvate + UDP-N-acetyl-alpha-D-glucosamine(2-) ⇌ phosphate + UDP-N-acetyl-3-O-(1-carboxyvinyl)-D-glucosamine  (cytosol)
   Genes: 537006.5.peg.2523

Subsystem: Aminosugar metabolism